Lipopolysaccharide Biosynthesis / Recycling in Escherichia coli (genome 562.5740)
Subsystem of BiGGr 562_5740, a genome-scale metabolic model of Escherichia coli (genome 562.5740). It holds 22 reactions and 23 genes.
The model file names no subsystems; reactions are grouped by the subsystem or pathway that their identifiers have in BiGG, VMH, KEGG or MetaCyc, so a group may be only a fragment of its pathway.

reaction | equation | compartment | EC | gene rule | PMID
TDSK: Tetraacyldisaccharide 4'kinase | ATP(4-) + 2,3,2',3'-tetrakis(3-hydroxytetradecanoyl)-alpha-D-glucosaminyl-1,6-beta-D-glucosamine 1-phosphate(2-) -> ADP(3-) + hydron + lipid IVA(4-) | cytosol | 2.7.1.130 | GFGKDHDB_01117 | -
GMHEPAT: D-glycero-D-manno-hepose 1-phosphate adenyltransferase | ATP(4-) + D-glycero-beta-D-manno-heptose 1-phosphate(2-) + hydron -> ADP-D-glycero-beta-D-manno-heptose(2-) + diphosphate(3-) | cytosol | 2.7.7.70 | GFGKDHDB_03486 | -
AGMHE: ADP-D-glycero-D-manno-heptose epimerase | ADP-D-glycero-beta-D-manno-heptose(2-) -> ADP-L-glycero-beta-D-manno-heptose(2-) | cytosol | 5.1.3.20 | GFGKDHDB_04069 | -
HEPT1: heptosyltransferase I (LPS core synthesis) | ADP-L-glycero-beta-D-manno-heptose(2-) + (Kdo)2-lipid A(6-) (E. coli) -> ADP(3-) + hydron + heptosyl-(KDO)2-lipid A(6-) | cytosol | 2.4 | GFGKDHDB_04071 | -
MOAT: 3-deoxy-D-manno-octulosonic acid transferase | CMP-3-deoxy-beta-D-manno-octulosonate(2-) + lipid IVA(4-) -> cytidine 5'-monophosphate(2-) + hydron + (KDO)-lipid IVA(5-) | cytosol | 2.4.99.12 | GFGKDHDB_04084 | -
MOAT2: 3-deoxy-D-manno-octulosonic acid transferase | CMP-3-deoxy-beta-D-manno-octulosonate(2-) + (KDO)-lipid IVA(5-) -> cytidine 5'-monophosphate(2-) + hydron + (KDO)2-lipid IVA(6-) | cytosol | 2.4.99.13 | GFGKDHDB_04084 | -
S7PI: sedoheptulose 7-phosphate isomerase | sedoheptulose 7-phosphate(2-) -> D-glycero-D-manno-heptose 7-phosphate(2-) | cytosol | 5.3.1.28 | GFGKDHDB_00243 | -
GMHEPK: D-glycero-D-manno-heptose 7-phosphate kinase | ATP(4-) + D-glycero-D-manno-heptose 7-phosphate(2-) -> ADP(3-) + D-glycero-beta-D-manno-heptose 1,7-bisphosphate(4-) + hydron | cytosol | - | GFGKDHDB_03486 | -
GMHEPPA: D-glycero-D-manno-heptose 1,7-bisphosphate phosphatase | D-glycero-beta-D-manno-heptose 1,7-bisphosphate(4-) + H2O -> D-glycero-beta-D-manno-heptose 1-phosphate(2-) + phosphate | cytosol | - | GFGKDHDB_00201 | -
KDOPS: 3-deoxy -D-manno-octulosonic -acid 8-phosphate synthase | aldehydo-D-arabinose 5-phosphate(2-) + H2O + phosphonatoenolpyruvate -> 3-deoxy-alpha-D-manno-2-octulosonate-8-phosphate(3-) + phosphate | cytosol | 2.5.1.55 | GFGKDHDB_01421 | -
KDOPP: 3-deoxy-manno-octulosonate-8-phosphatase | H2O + 3-deoxy-alpha-D-manno-2-octulosonate-8-phosphate(3-) -> 3-deoxy-alpha-D-manno-oct-2-ulosonate + phosphate | cytosol | 3.1.3.45 | GFGKDHDB_03635 | -
KDOCT2: 3-deoxy-manno-octulosonate cytidylyltransferase | CTP(4-) + 3-deoxy-alpha-D-manno-oct-2-ulosonate -> CMP-3-deoxy-beta-D-manno-octulosonate(2-) + diphosphate(3-) | cytosol | 2.7.7.38 | GFGKDHDB_03366 | -
UHGADA: UDP-3-O-acetylglucosamine deacetylase | H2O + UDP-3-O-[(3R)-3-hydroxytetradecanoyl]-N-acetylglucosamine(2-) -> acetate + UDP-3-O-[(3R)-3-hydroxytetradecanoyl]-alpha-D-glucosamine(1-) | cytosol | 3.5.1.108 | GFGKDHDB_00097 | -
LIPAabcpp: lipid A transport via ABC system (periplasm) | ATP(4-) [cytosol] + H2O [cytosol] + (Kdo)2-lipid A(6-) (E. coli) [cytosol] -> ADP(3-) [cytosol] + hydron [cytosol] + (Kdo)2-lipid A(6-) (E. coli) [periplasm] + phosphate [cytosol] | several | - | GFGKDHDB_01116 | -
LIPAabctex: lipid A transport via ABC system (periplasm to extracellular) | ATP(4-) [cytosol] + H2O [cytosol] + (Kdo)2-lipid A(6-) (E. coli) [periplasm] -> ADP(3-) [cytosol] + hydron [cytosol] + (Kdo)2-lipid A(6-) (E. coli) [extracellular space] + phosphate [cytosol] | several | - | GFGKDHDB_04876 and GFGKDHDB_04875 and GFGKDHDB_03636 and GFGKDHDB_03638 and GFGKDHDB_03637 and GFGKDHDB_00058 and GFGKDHDB_00700 | -
ECAtpp: enterobacterial common antigen transferase (flippase, cytoplasm to periplasm) | alpha-D-FucNAc4-(1->4)-beta-D-ManNAcA-(1->4)-D-GlcNAc-undecaprenyl diphosphate(3-) [cytosol] -> alpha-D-FucNAc4-(1->4)-beta-D-ManNAcA-(1->4)-D-GlcNAc-undecaprenyl diphosphate(3-) [periplasm] | several | - | GFGKDHDB_04289 | -
UDPGDC: UDP-glucuronate C-4'' decarboxylase | NAD(1-) + UDP-alpha-D-glucuronate(3-) -> CO2 + NADH(2-) + UDP-beta-L-threo-pentopyranos-4-ulose(2-) | cytosol | 1.1.1.305 | GFGKDHDB_02518 | -
UDPKAAT: UDP-4''-ketopentose:UDP-4-amino-4-deoxy-L-arabinose aminotransferase | L-glutamate(1-) + UDP-beta-L-threo-pentopyranos-4-ulose(2-) <-> 2-oxoglutarate(2-) + UDP-4-amino-4-deoxy-beta-L-arabinopyranose(1-) | cytosol | 2.6.1.87 | GFGKDHDB_02516 | -
ULA4NFT: UDP-L-Ara4N formyltransferase | (6R)-10-formyltetrahydrofolate(2-) + UDP-4-amino-4-deoxy-beta-L-arabinopyranose(1-) -> hydron + (6S)-5,6,7,8-tetrahydrofolate(2-) + UDP-4-deoxy-4-formamido-beta-L-arabinopyranose(2-) | cytosol | 2.1.2.13 | GFGKDHDB_02518 | -
UDCPPtppi: undecaprenyl phosphate transport (cytoplasm to periplasm) | ditrans,polycis-undecaprenyl phosphate(2-) [periplasm] -> ditrans,polycis-undecaprenyl phosphate(2-) [cytosol] | several | - | - | -
K2L4Aabctex: KDO(2)-lipid IV A transport via ABC system (periplasm to extracellular) | ATP(4-) [cytosol] + H2O [cytosol] + (KDO)2-lipid IVA(6-) [periplasm] -> ADP(3-) [cytosol] + hydron [cytosol] + (KDO)2-lipid IVA(6-) [extracellular space] + phosphate [cytosol] | several | - | GFGKDHDB_04876 and GFGKDHDB_04875 and GFGKDHDB_03636 and GFGKDHDB_03638 and GFGKDHDB_03637 and GFGKDHDB_00058 and GFGKDHDB_00700 | -
3HBZCT: 3-hydroxybenzoyl-CoA thioesterase | 3-hydroxybenzoyl-CoA(4-) + H2O -> 3-hydroxybenzoic acid + coenzyme A(4-) | cytosol | - | GFGKDHDB_00657 | -

Genes: GFGKDHDB_04084, GFGKDHDB_01117, GFGKDHDB_03366, GFGKDHDB_00201, GFGKDHDB_00243, GFGKDHDB_04069, GFGKDHDB_03486, GFGKDHDB_01421, GFGKDHDB_03635, GFGKDHDB_00097, GFGKDHDB_01116, GFGKDHDB_04289, GFGKDHDB_02518, GFGKDHDB_02516, GFGKDHDB_04071, GFGKDHDB_04876, GFGKDHDB_04875, GFGKDHDB_03636, GFGKDHDB_03638, GFGKDHDB_03637, GFGKDHDB_00058, GFGKDHDB_00700, GFGKDHDB_00657